Glycolysis/Gluconeogenesis in Pseudomonas aeruginosa
Subsystem of all_models_refined (auz107/DS_Lab), a genome-scale metabolic model of Pseudomonas aeruginosa. It holds 18 reactions and 16 genes.

reaction | equation | compartment | EC | gene rule | PMID
fructose-bisphosphate aldolase | D-Fructose 1,6-bisphosphate ⇌ Dihydroxyacetone phosphate + Glyceraldehyde 3-phosphate | cytosol | 4.1.2.13 | fda | -
triose-phosphate isomerase | Dihydroxyacetone phosphate ⇌ Glyceraldehyde 3-phosphate | cytosol | 5.3.1.1 | tpiA | -
glyceraldehyde-3-phosphate dehydrogenase (NAD) | Glyceraldehyde 3-phosphate + NAD+ + Phosphate ⇌ 3-Phospho-D-glyceroyl phosphate + H+ + NADH | cytosol | 1.2.1.12, 1.2.1.59 | gapA | -
phosphoglycerate kinase | 3-Phospho-D-glyceroyl phosphate + ADP ⇌ 3-Phospho-D-glycerate + ATP | cytosol | 2.7.2.3 | pgk | -
phosphoglycerate mutase | 3-Phospho-D-glycerate ⇌ D-Glycerate 2-phosphate | cytosol | 5.4.2.1, 5.4.2.11, 5.4.2.12 | pgm | -
enolase | D-Glycerate 2-phosphate ⇌ H2O + Phosphoenolpyruvate | cytosol | 4.2.1.11 | eno | -
pyruvate kinase | ADP + H+ + Phosphoenolpyruvate → ATP + Pyruvate | cytosol | 2.7.1.40 | pykA or pykF | -
phosphoenolpyruvate synthase | ATP + H2O + Pyruvate → AMP + 2 H+ + Phosphoenolpyruvate + Phosphate | cytosol | 2.7.9.2 | ppsA | -
fructose-bisphosphatase | D-Fructose 1,6-bisphosphate + H2O → D-Fructose 6-phosphate + Phosphate | cytosol | 3.1.3.11 | fbp | -
glucose-6-phosphate isomerase | D-Glucose 6-phosphate ⇌ D-Fructose 6-phosphate | cytosol | 5.3.1.9 | pgi | -
glycogen synthase (ADPGlc) | ADPglucose → ADP + Glycogen C6H10O5 + H+ | cytosol | 2.4.1.21 | PA2165 | -
glycogen phosphorylase | Glycogen C6H10O5 + Phosphate → D-Glucose 1-phosphate | cytosol | - | glgP | -
phosphoglucomutase | D-Glucose 1-phosphate ⇌ D-Glucose 6-phosphate | cytosol | 5.4.2.2, 5.4.2.5, 5.4.2.8 | algC or pgm | -
Glucose-6-phosphate isomerase | D-Glucose 6-phosphate ⇌ beta-D-glucose 6-phosphate | cytosol | 5.1.3.15, 5.3.1.9 | pgi | -
Glucose-6-phosphate isomerase | beta-D-glucose 6-phosphate ⇌ beta-D-Fructose 6-phosphate | cytosol | 5.3.1.9 | pgi | -
Glucokinase | ATP + D-Glucose → ADP + beta-D-glucose 6-phosphate + H+ | cytosol | 2.7.1.2 | glk | -
hexokinase (D-glucose:ATP) | ATP + D-Glucose → ADP + D-Glucose 6-phosphate + H+ | cytosol | 2.7.1.1, 2.7.1.2 | glk | -
malate dehydrogenase | L-Malate + NAD+ ⇌ H+ + NADH + Oxaloacetate | cytosol | 1.1.1.299, 1.1.1.37 | PA1252 | -

Genes: eno, fda, fbp, pgi, gapA, glgP, PA2165, glk, PA1252, pgk, pgm, algC, ppsA, pykA, pykF, tpiA